Pathway: Histidine metabolism - Edwardsiella piscicida C07-087
KEGG pathway etc00340
Organism: Edwardsiella piscicida C07-087 (Prokaryotes > Bacteria > Enterobacteria > Edwardsiella)
Projected from a reference pathway through KEGG orthologs, so not all of it need apply to this organism.
Class: Metabolism > Amino acid metabolism

Histidine biosynthesis, PRPP => histidine (module M00026, complete in this genome):
1) 5-Phospho-alpha-D-ribose 1-diphosphate <=> 1-(5-Phospho-D-ribosyl)-ATP. 1-(5-Phospho-D-ribosyl)-ATP + Diphosphate <=> ATP + 5-Phospho-alpha-D-ribose 1-diphosphate (R01071, EC 2.4.2.17). Catalysed by ATP phosphoribosyltransferase: hisG (ETAC_10750).
2) 1-(5-Phospho-D-ribosyl)-ATP => Phosphoribosyl-AMP. 1-(5-Phospho-D-ribosyl)-ATP + H2O <=> Phosphoribosyl-AMP + Diphosphate (R04035, EC 3.6.1.31). Catalysed by phosphoribosyl-AMP cyclohydrolase / phosphoribosyl-ATP pyrophosphohydrolase: ETAC_10785.
3) Phosphoribosyl-AMP => 5-(5-Phospho-D-ribosylaminoformimino)-1-(5-phosphoribosyl)-imidazole-4-carboxamide. Phosphoribosyl-AMP + H2O <=> 5-(5-Phospho-D-ribosylaminoformimino)-1-(5-phosphoribosyl)-imidazole-4-carboxamide (R04037, EC 3.5.4.19). Catalysed by phosphoribosyl-AMP cyclohydrolase / phosphoribosyl-ATP pyrophosphohydrolase: ETAC_10785.
4) 5-(5-Phospho-D-ribosylaminoformimino)-1-(5-phosphoribosyl)-imidazole-4-carboxamide <=> N-(5'-Phospho-D-1'-ribulosylformimino)-5-amino-1-(5''-phospho-D-ribosyl)-4-imidazolecarboxamide (R04640, EC 5.3.1.16). Catalysed by phosphoribosylformimino-5-aminoimidazole carboxamide ribotide isomerase: ETAC_10775.
5) N-(5'-Phospho-D-1'-ribulosylformimino)-5-amino-1-(5''-phospho-D-ribosyl)-4-imidazolecarboxamide => D-erythro-1-(Imidazol-4-yl)glycerol 3-phosphate. N-(5'-Phospho-D-1'-ribulosylformimino)-5-amino-1-(5''-phospho-D-ribosyl)-4-imidazolecarboxamide + L-Glutamine <=> D-erythro-1-(Imidazol-4-yl)glycerol 3-phosphate + 1-(5'-Phosphoribosyl)-5-amino-4-imidazolecarboxamide + L-Glutamate (R04558, EC 4.3.2.10). Catalysed by imidazole glycerol-phosphate synthase subunit HisF: ETAC_10780; imidazole glycerol-phosphate synthase subunit HisH: ETAC_10770.
6) D-erythro-1-(Imidazol-4-yl)glycerol 3-phosphate => 3-(Imidazol-4-yl)-2-oxopropyl phosphate. D-erythro-1-(Imidazol-4-yl)glycerol 3-phosphate <=> 3-(Imidazol-4-yl)-2-oxopropyl phosphate + H2O (R03457, EC 4.2.1.19). Catalysed by imidazoleglycerol-phosphate dehydratase / histidinol-phosphatase: ETAC_10765.
7) 3-(Imidazol-4-yl)-2-oxopropyl phosphate <=> L-Histidinol phosphate. L-Histidinol phosphate + 2-Oxoglutarate <=> 3-(Imidazol-4-yl)-2-oxopropyl phosphate + L-Glutamate (R03243, EC 2.6.1.9). Catalysed by histidinol-phosphate aminotransferase: ETAC_01990, ETAC_10760.
8) L-Histidinol phosphate => L-Histidinol. L-Histidinol phosphate + H2O <=> L-Histidinol + Orthophosphate (R03013, EC 3.1.3.15). Catalysed by imidazoleglycerol-phosphate dehydratase / histidinol-phosphatase: ETAC_10765.
9) L-Histidinol => L-Histidinal. L-Histidinol + NAD+ <=> L-Histidinal + NADH + H+ (R03012, EC 1.1.1.23). Catalysed by histidinol dehydrogenase: ETAC_10755.
10) L-Histidinal => L-Histidine. L-Histidinal + H2O + NAD+ <=> L-Histidine + NADH + H+ (R01163, EC 1.1.1.23). Catalysed by histidinol dehydrogenase: ETAC_10755.

Further reactions:
L-Glutamate + L-Cysteine => gamma-L-Glutamyl-L-cysteine. ATP + L-Glutamate + L-Cysteine <=> ADP + Orthophosphate + gamma-L-Glutamyl-L-cysteine (R00894, EC 6.3.2.2). Catalysed by glutamate---cysteine ligase: ETAC_13745.

Compounds on the reference map, across all species:
L-Glutamate; 2-Oxoglutarate; L-Aspartate; 5-Phospho-alpha-D-ribose 1-diphosphate; L-Histidine; Carnosine; Histamine; N-Formimino-L-glutamate; Urocanate; L-Histidinol; N-Formyl-L-aspartate; N-Formyl-L-glutamate; L-Histidinol phosphate; N(pi)-Methyl-L-histidine; beta-Alanyl-N(pi)-methyl-L-histidine; 3-(Imidazol-4-yl)-2-oxopropyl phosphate; L-Histidinal; 1-(5-Phospho-D-ribosyl)-ATP; Phosphoribosyl-AMP; Imidazole-4-acetate; Imidazol-5-yl-pyruvate; N-Formimino-L-aspartate; 4-Imidazolone-5-propanoate; 1-(5-Phosphoribosyl)imidazole-4-acetate; D-erythro-1-(Imidazol-4-yl)glycerol 3-phosphate; 1-(5'-Phosphoribosyl)-5-amino-4-imidazolecarboxamide; 5-(5-Phospho-D-ribosylaminoformimino)-1-(5-phosphoribosyl)-imidazole-4-carboxamide; N-(5'-Phospho-D-1'-ribulosylformimino)-5-amino-1-(5''-phospho-D-ribosyl)-4-imidazolecarboxamide; N-Methylhistamine; Imidazole-4-acetaldehyde; (1-Ribosylimidazole)-4-acetate; 4-Imidazolone-5-acetate; 4-(beta-Acetylaminoethyl)imidazole; Hydantoin-5-propionate; Imidazole lactate; Ergothioneine; Thiourocanic acid; 4-Oxoglutaramate; Hercynine; Methylimidazole acetaldehyde; Methylimidazoleacetic acid; N-Carbamyl-L-glutamate; Isoglutamine; Formylisoglutamine; Dihydrourocanate; S-(Hercyn-2-yl)-L-cysteine S-oxide; gamma-L-Glutamyl-S-(hercyn-2-yl)-L-cysteine S-oxide

Modules complete in this genome:
Histidine biosynthesis, PRPP => histidine (M00026)

Related pathways:
Pentose phosphate pathway; Purine metabolism; Alanine, aspartate and glutamate metabolism
